Inorganic Ion Transport and Metabolism in an organism or community that the file does not name
Subsystem of iJL197 (jclachance/iJL208), a genome-scale metabolic model of an organism or community that the file does not name. It holds 15 reactions and 11 genes.

- ATP [cytosol] + Co2+ [extracellular space] + H2O [cytosol] -> ADP [cytosol] + Co2+ [cytosol] + H+ [cytosol] + Phosphate [cytosol]. Cobalt transport via ABC system, encoded by Mfl152 and Mfl153 and cbiQ [Mfl154].
- Chloride [extracellular space] <-> Chloride [cytosol]. chlorideion transport out via diffusion, no gene assigned.
- ATP [cytosol] + Cu2+ [cytosol] + H2O [cytosol] -> ADP [cytosol] + Cu2+ [extracellular space] + H+ [cytosol] + Phosphate [cytosol]. Copper export via ATPase (EC 3.6.3, 3.6.3.4), encoded by mgtA [Mfl356]. Closed in the default model.
- ATP [cytosol] + Fe3+ [extracellular space] + H2O [cytosol] -> ADP [cytosol] + Fe3+ [cytosol] + H+ [cytosol] + Phosphate [cytosol]. iron (III) transport via ABC system (EC 3.6.3.30), no gene assigned.
- H+ [extracellular space] + potassium [extracellular space] <-> H+ [cytosol] + potassium [cytosol]. potassium reversible transport  via proton symport, encoded by Mfl165 and Mfl164.
- ATP [cytosol] + H2O [cytosol] + magnesium [extracellular space] -> ADP [cytosol] + H+ [cytosol] + magnesium [cytosol] + Phosphate [cytosol]. magnesium transport via ABC system (EC 3.6.3.2), encoded by Mfl217 or mgtA [Mfl496] or mgtA [Mfl356].
- Ammonium [extracellular space] <-> Ammonium [cytosol]. Ammonia reversible transport, no gene assigned.
- ATP [cytosol] + H2O [cytosol] + Phosphate [extracellular space] -> ADP [cytosol] + H+ [cytosol] + 2 Phosphate [cytosol]. phosphate transport via ABC system (EC 3.6.3.27), encoded by Mfl233 and Mfl234 and pstB [Mfl235].
- H2O + Diphosphate -> H+ + 2 Phosphate in the cytosol. inorganic diphosphatase (EC 3.6.1.1), encoded by ppa [Mfl544].
- ATP [cytosol] + H2O [cytosol] + Zinc [extracellular space] -> ADP [cytosol] + H+ [cytosol] + Phosphate [cytosol] + Zinc [cytosol]. Zinc transport via ABC system (EC 3.6.3.5), no gene assigned.
- Calcium [extracellular space] <-> Calcium [cytosol]. Calcium transport, no gene assigned.
- Mn2+ [extracellular space] <-> Mn2+ [cytosol]. Mn2+ transport, no gene assigned.
- Molybdate [extracellular space] <-> Molybdate [cytosol]. Molybdate transport, no gene assigned.
- Sodium [extracellular space] <-> Sodium [cytosol]. Sodium transport, no gene assigned.
- Nickel [extracellular space] <-> Nickel [cytosol]. Nickel transport, encoded by Mfl217.